Folate metabolism in Enterococcus faecium 7330884 2
Subsystem of AGORA2 Enterococcus faecium 7330884 2, a genome-scale metabolic model of Enterococcus faecium 7330884 2, version 2.01. It holds 11 reactions and 12 genes.

- meso-2,6-Diaminoheptanedioate + H2O + NADP+ ⇌ H+ + L-2-Amino-6-oxopimelate + NADPH + Ammonium in the cytosol. Meso-diaminopimelate D-dehydrogenase (EC 1.4.1.16), encoded by 1157423.3.2199.peg.
- ATP + Dihydropteroate + L-glutamate → ADP + 7,8-Dihydrofolate + H+ + phosphate in the cytosol. dihydrofolate synthase (EC 6.3.2.12), encoded by 1157423.3.792_11_19.peg.
- 7,8-Dihydrofolate + NADP+ ⇌ Folate + NADPH in the cytosol. dihydrofolate reductase (EC 1.5.1.3), encoded by SEM_RS08460 or SEM_RS11705 or SEM_RS11080.
- 7,8-Dihydrofolate + H+ + NADPH ⇌ NADP+ + 5,6,7,8-Tetrahydrofolate in the cytosol. Dihydrofolate Reductase (EC 1.5.1.3), encoded by 1157423.3.1068_12.peg or 1157423.3.1633_12.peg or 1157423.3.1749_12.peg.
- ATP + L-glutamate + 5,6,7,8-Tetrahydrofolate → ADP + H+ + phosphate + Tetrahydrofolyl-[Glu](2) in the cytosol. TetrahydrofolateL-glutamate gamma-ligase (ADP-forming) (EC 6.3.2.17), encoded by 1157423.3.792_11_19.peg.
- ATP + Formate + 5,6,7,8-Tetrahydrofolate → 10-Formyltetrahydrofolate + ADP + phosphate in the cytosol. Formate-Tetrahydrofolate Ligase (EC 6.3.2.17), encoded by SEM_RS10020.
- 10-Formyltetrahydrofolate + ATP + 4 L-glutamate → 10-formyltetrahydrofolate-[Glu](5) + ADP + 3 H2O + H+ + phosphate in the cytosol. Folylpolyglutamate Synthetase (10Fthf) (EC 6.3.2.17), encoded by SEM_RS07075 and SEM_RS07075.
- H2O + 5,10-Methenyltetrahydrofolate ⇌ 10-Formyltetrahydrofolate + H+ in the cytosol. Methenyltetrahydrofolate Cyclohydrolase (EC 3.5.4.9), encoded by SEM_RS10020 or (SEM_RS07485 and SEM_RS07485).
- 5-formyltetrahydrofolate(2-) + ATP → ADP + 5,10-Methenyltetrahydrofolate + phosphate in the cytosol. 5-Formethyltetrahydrofolate Cyclo-Ligase (EC 6.3.3.2), encoded by SEM_RS08485.
- 5,10-Methylenetetrahydrofolate + NADP+ ⇌ 5,10-Methenyltetrahydrofolate + NADPH in the cytosol. Methylenetetrahydrofolate Dehydrogenase (NADP) (EC 1.5.1.5), encoded by SEM_RS07485 and SEM_RS07485.
- 5-Methyltetrahydrofolate + NADP+ ⇌ 2 H+ + 5,10-Methylenetetrahydrofolate + NADPH in the cytosol. methylenetetrahydrofolate reductase NADPH2 (EC 1.5.1.20), no gene assigned.